One subsystem of 1261067.4 (emmamglass/bacterialvaginosis_interactions), a genome-scale metabolic model of Gardnerella vaginalis JCP8151A: 4 reactions and 4 genes.
The model file names no subsystems; reactions are grouped by the subsystem or pathway that their identifiers have in BiGG, VMH, KEGG or MetaCyc, so a group may be only a fragment of its pathway.
The model names genes by KEGG entries, such as gvg:HMPREF0421_20976. These are probably homologs, not this organism's own genes.

- NTP + Pyruvate ⇌ NDP + Phosphoenolpyruvate + H+ in the cytosol. NTP:pyruvate O2-phosphotransferase (EC 2.7.1.40), encoded by gvg:HMPREF0421_20976.
- H2O + CO2 + Phosphoenolpyruvate ⇌ Phosphate + Oxaloacetate + H+ in the cytosol. Phosphoenolpyruvate Carboxylase (EC 4.1.1.31), encoded by gvh:HMPREF9231_0029.
- (R)-S-Lactoylglutathione + H2O ⇌ D-Lactate + GSH + H+ in the cytosol. Glyoxalase Ii (EC 3.1.2.6), encoded by ptt:VY86_02615.
- CoA + Pyruvate ⇌ Acetyl-CoA + Formate in the cytosol. Pyruvate Formate Lyase (EC 2.3.1.54), encoded by gvg:HMPREF0421_20633.

Subsystem: Pyruvate metabolism